Inositol phosphate metabolism in Staphylococcus aureus M0792
Subsystem of AGORA2 Staphylococcus aureus M0792, a genome-scale metabolic model of Staphylococcus aureus M0792, version 2.01. It holds 3 reactions and 1 gene.

reaction | equation | compartment | EC | gene rule | PMID
MI1PP: Myo-Inositol 1-Phosphatase | Water + 1D-myo-inositol 1-phosphate(2-) -> myo-inositol + hydrogenphosphate | cytosol | 3.1.3.25 | B462_RS09265 | -
MI3PP: Myo-Inositol 3-Phosphatase | Water + 1D-myo-inositol 3-phosphate(2-) -> myo-inositol + hydrogenphosphate | cytosol | 3.1.3.25 | B462_RS09265 | -
MI4PP: Myo-Inositol 4-Phosphatase | Water + 1D-myo-inositol 4-phosphate(2-) -> myo-inositol + hydrogenphosphate | cytosol | 3.1.3.25 | B462_RS09265 | -